One subsystem of SRR9274896.asm1 (Gibbons-Lab/2021_microbiome_course_data), a genome-scale metabolic model of an organism or community that the file does not name: 12 reactions and 9 genes.
The model file names no subsystems; reactions are grouped by the subsystem or pathway that their identifiers have in BiGG, VMH, KEGG or MetaCyc, so a group may be only a fragment of its pathway.

- (S)-3-Methyl-2-oxopentanoate + H+ + Lipoamide -> S-(2-Methylbutanoyl)-dihydrolipoamide + CO2 in the cytosol. 3-Methyl-2-oxopentanoate:lipoamide oxidoreductase(decarboxylating and acceptor-2-methylpropanoylating) (EC 1.2.4.4), encoded by k141_1324_3.
- S-(2-Methylbutanoyl)-dihydrolipoamide + Coenzyme A <-> 2-Methylbutanoyl-CoA + Dihydrolipoamide in the cytosol. S-2-methylbutanoyl-CoA enzyme N6-dihydrolipoyllysine, encoded by k141_163_2 or k141_882_3.
- Dihydrolipoamide + Isobutyryl-CoA <-> S-(2-Methylpropanoyl)-dihydrolipoamide + Coenzyme A + H+ in the cytosol. 2-methylpropanoyl-CoA enzyme N6-dihydrolipoyllysine, encoded by k141_163_2.
- S-(2-Methylpropanoyl)-dihydrolipoamide + Coenzyme A + H+ <-> Dihydrolipoamide + Isobutyryl-CoA in the cytosol. BKDC, encoded by k141_882_3.
- Dihydroxyacetone phosphate + H2O -> Dihydroxyacetone + Phosphate in the cytosol. Alkaline phosphatase, encoded by k141_1519_14.
- 3-Methyl-2-oxobutanoate + Lipoamide -> S-(2-Methylpropanoyl)-dihydrolipoamide + CO2 in the cytosol. BKDA2, encoded by k141_1324_3.
- ATP + (R)-Glycerate -> 3-Phospho-D-glycerate + ADP + H+ in the cytosol. Glycerate kinase, encoded by k141_984_2.
- Sn-Glycero-3-phosphocholine + H2O -> Choline + Glycerol 3-phosphate + H+ in the extracellular space. Glycerophosphodiester phosphodiesterase (Glycerophosphocholine), encoded by k141_1422_5 or k141_184_4 or k141_838_8.
- Glycerophosphoglycerol + H2O -> Glycerol 3-phosphate + Glycerol + H+ in the extracellular space. Glycerophosphodiester phosphodiesterase (Glycerophosphoethanolamine), encoded by k141_1422_5 or k141_184_4 or k141_838_8.
- Glycerophosphoserine + H2O -> Glycerol 3-phosphate + H+ + L-Serine in the extracellular space. Glycerophosphodiester phosphodiesterase (Glycerophosphoserine), encoded by k141_1422_5 or k141_184_4 or k141_838_8.
- Glycerophosphoglycerol [extracellular space] + H2O [cytosol] -> Glycerol 3-phosphate [cytosol] + Glycerol [cytosol] + H+ [cytosol]. Glycerophosphodiester phosphodiesterase (Glycerophosphoglycerol), encoded by k141_1422_5 or k141_184_4 or k141_838_8.
- H2O + Nicotinamide adenine dinucleotide <-> AMP + NMN + 2 H+ in the cytosol. NAD diphosphatase, peroxisomal, encoded by k141_496_2.

Genes: k141_1324_3, k141_1519_14, k141_163_2, k141_882_3, k141_984_2, k141_1422_5, k141_184_4, k141_838_8, k141_496_2

Subsystem: Lipid Metabolism